iCBI665 (TrinhLab/ctherm-gem): Reactions with no subsystem (part 1 of 2)
Organism: an organism or community that the file does not name
197 reactions and 224 genes.

1. UTP N acetyl alpha D glucosamine 1 phosphate uridylyltransferase
   UTP + N-Acetyl-D-glucosamine1-phosphate => PPi + UDP-N-acetylglucosamine  (cytosol_0)
   Genes: CLO1313_RS01110_CDS_1

2. CustomReaction
   24 UDP-N-acetylglucosamine + 24 CDPglycerol + d12dg_BS => 24 UDP + 24 CMP + 2400 H+ + lipo2-24_BS  (cytosol_0)
   Genes: CLO1313_RS10430_CDS_1 or CLO1313_RS10995_CDS_1

3. CustomReaction
   34.7994 H2O + 34.8421 ATP + 0.0403554 NAD + 0.000522526 NADPH + 0.0233193 NADP + 0.0116338 AMP + 0.24295 L-Glutamate + 0.000492297 GDP + 0.258278 Glycine + 0.237769 L-Alanine + 0.0235935 GTP + 0.255029 L-Lysine + 0.221707 L-Aspartate + 0.00255649 CMP + 0.137319 L-Arginine + 0.0239915 CTP + 0.089168 L-Glutamine + 0.219245 L-Serine + 0.0808474 L-Methionine + 0.0353912 UTP + 0.00430976 Ca2+ + 0.0495062 L-Tryptophan + 0.143001 L-Phenylalanine + 0.149457 L-Tyrosine + 0.0373851 L-Cysteine + 0.000647759 CDP + 0.283387 L-Leucine + 0.0151826 dATP + 0.0506301 L-Histidine + 0.00131711 GMP + 0.158842 L-Proline + 0.215131 L-Asparagine + 0.244798 L-Valine + 0.208263 L-Threonine + 0.949831 K+ + 0.00836405 dGTP + 0.136837 Mg + 0.269338 L-Isoleucine + 0.00836405 dCTP + 0.0151826 TTP + 0.00463364 fe3 + 0.00965328 d12dg_BS + 0.00315542 gtca1-45_BS + 0.00364539 gtca2-45_BS + 0.000597932 lipo1-24_BS + 0.000534152 lipo2-24_BS + 0.00158917 lipo3-24_BS + 0.00128356 lipo4-24_BS + 0.0889985 peptido_BS + 0.04915 Phosphatidylethanolamine + 0.00579994 t12dg_BS + 0.00272424 tcam + 0.0154466 Phosphatidylglycerol + 0.00748744 Glcbeta1->3acyl2Gro + 0.00190009 3-Phosphatidyl-1'-(3'-O-L-lysyl)glycerol + 0.000398621 Cardiolipin => 34.7929 ADP + 34.78 Phosphate + 0.16168 PPi + 11.8013 H+  (cytosol_0)
   Genes: CLO1313_RS07070_CDS_1 or CLO1313_RS14510_CDS_1 or CLO1313_RS03210_CDS_1 or CLO1313_RS09150_CDS_1 or CLO1313_RS09045_CDS_1 or CLO1313_RS02665_CDS_1 or CLO1313_RS11155_CDS_1 or CLO1313_RS09915_CDS_1 or CLO1313_RS11090_CDS_1 or CLO1313_RS08010_CDS_1 or CLO1313_RS15440_CDS_1 or CLO1313_RS08090_CDS_1 or CLO1313_RS07205_CDS_1 or CLO1313_RS04370_CDS_1 or CLO1313_RS13955_CDS_1 or CLO1313_RS07470_CDS_1 or CLO1313_RS02020_CDS_1 or CLO1313_RS07515_CDS_1 or CLO1313_RS03220_CDS_1 or CLO1313_RS09910_CDS_1 or CLO1313_RS02025_CDS_1 or CLO1313_RS08560_CDS_1 or CLO1313_RS08595_CDS_1 or CLO1313_RS09145_CDS_1 or CLO1313_RS10235_CDS_1 or CLO1313_RS12825_CDS_1 or CLO1313_RS09890_CDS_1 or CLO1313_RS04360_CDS_1 or CLO1313_RS13380_CDS_1 or CLO1313_RS09185_CDS_1 or CLO1313_RS02085_CDS_1 or CLO1313_RS08380_CDS_1 or CLO1313_RS08095_CDS_1 or CLO1313_RS07080_CDS_1 or CLO1313_RS01785_CDS_1 or CLO1313_RS00705_CDS_1 or CLO1313_RS00915_CDS_1 or CLO1313_RS01780_CDS_1 or CLO1313_RS02010_CDS_1 or CLO1313_RS02120_CDS_1 or CLO1313_RS02200_CDS_1 or CLO1313_RS03545_CDS_1 or CLO1313_RS06605_CDS_1 or CLO1313_RS06630_CDS_1 or CLO1313_RS07895_CDS_1 or CLO1313_RS08015_CDS_1 or CLO1313_RS09035_CDS_1 or CLO1313_RS09190_CDS_1 or CLO1313_RS09635_CDS_1 or CLO1313_RS09905_CDS_1 or CLO1313_RS09925_CDS_1 or CLO1313_RS10065_CDS_1 or CLO1313_RS10750_CDS_1 or CLO1313_RS11010_CDS_1 or CLO1313_RS11085_CDS_1 or CLO1313_RS11345_CDS_1 or CLO1313_RS12460_CDS_1 or CLO1313_RS13020_CDS_1 or CLO1313_RS13665_CDS_1 or CLO1313_RS14110_CDS_1 or CLO1313_RS14190_CDS_1 or CLO1313_RS14195_CDS_1 or CLO1313_RS14250_CDS_1 or CLO1313_RS14345_CDS_1 or CLO1313_RS14960_CDS_1

4. CustomReaction
   27.7266 H2O + 27.7266 ATP + 0.0403931 NAD + 0.000523014 NADPH + 0.0233411 NADP + 0.0116446 AMP + 0.267038 L-Glutamate + 0.000492757 GDP + 0.23869 Glycine + 0.226982 L-Alanine + 0.0236155 GTP + 0.283396 L-Lysine + 0.203566 L-Aspartate + 0.00255888 CMP + 0.152834 L-Arginine + 0.0240139 CTP + 0.0907475 L-Glutamine + 0.214473 L-Serine + 0.0880418 L-Methionine + 0.0354243 UTP + 0.00431379 Ca2+ + 0.0331727 L-Tryptophan + 0.149325 L-Phenylalanine + 0.149596 L-Tyrosine + 0.041074 L-Cysteine + 0.000648365 CDP + 0.304048 L-Leucine + 0.0151968 dATP + 0.0505986 L-Histidine + 0.00131834 GMP + 0.1239 L-Proline + 0.193377 L-Asparagine + 0.251075 L-Valine + 0.181494 L-Threonine + 0.950719 K+ + 0.00837187 dGTP + 0.136965 Mg + 0.297231 L-Isoleucine + 0.00837187 dCTP + 0.0151968 TTP + 0.00463797 fe3 + 0.0096623 d12dg_BS + 0.00315837 gtca1-45_BS + 0.0036488 gtca2-45_BS + 0.00059849 lipo1-24_BS + 0.000534652 lipo2-24_BS + 0.00159065 lipo3-24_BS + 0.00128476 lipo4-24_BS + 0.0890817 peptido_BS + 0.0491959 Phosphatidylethanolamine + 0.00580536 t12dg_BS + 0.00272679 tcam + 0.015461 Phosphatidylglycerol + 0.00749443 Glcbeta1->3acyl2Gro + 0.00190187 3-Phosphatidyl-1'-(3'-O-L-lysyl)glycerol + 0.000398994 Cardiolipin => 27.7266 ADP + 27.7266 Phosphate + 0.161831 PPi + 27.7266 H+  (cytosol_0)
   Genes: CLO1313_RS07070_CDS_1 or CLO1313_RS14510_CDS_1 or CLO1313_RS03210_CDS_1 or CLO1313_RS09150_CDS_1 or CLO1313_RS09045_CDS_1 or CLO1313_RS02665_CDS_1 or CLO1313_RS11155_CDS_1 or CLO1313_RS09915_CDS_1 or CLO1313_RS11090_CDS_1 or CLO1313_RS08010_CDS_1 or CLO1313_RS15440_CDS_1 or CLO1313_RS08090_CDS_1 or CLO1313_RS07205_CDS_1 or CLO1313_RS04370_CDS_1 or CLO1313_RS13955_CDS_1 or CLO1313_RS07470_CDS_1 or CLO1313_RS02020_CDS_1 or CLO1313_RS07515_CDS_1 or CLO1313_RS03220_CDS_1 or CLO1313_RS09910_CDS_1 or CLO1313_RS02025_CDS_1 or CLO1313_RS08560_CDS_1 or CLO1313_RS08595_CDS_1 or CLO1313_RS09145_CDS_1 or CLO1313_RS10235_CDS_1 or CLO1313_RS12825_CDS_1 or CLO1313_RS09890_CDS_1 or CLO1313_RS04360_CDS_1 or CLO1313_RS13380_CDS_1 or CLO1313_RS09185_CDS_1 or CLO1313_RS02085_CDS_1 or CLO1313_RS08380_CDS_1 or CLO1313_RS08095_CDS_1 or CLO1313_RS07080_CDS_1 or CLO1313_RS01785_CDS_1 or CLO1313_RS00705_CDS_1 or CLO1313_RS00915_CDS_1 or CLO1313_RS01780_CDS_1 or CLO1313_RS02010_CDS_1 or CLO1313_RS02120_CDS_1 or CLO1313_RS02200_CDS_1 or CLO1313_RS03545_CDS_1 or CLO1313_RS06605_CDS_1 or CLO1313_RS06630_CDS_1 or CLO1313_RS07895_CDS_1 or CLO1313_RS08015_CDS_1 or CLO1313_RS09035_CDS_1 or CLO1313_RS09190_CDS_1 or CLO1313_RS09635_CDS_1 or CLO1313_RS09905_CDS_1 or CLO1313_RS09925_CDS_1 or CLO1313_RS10065_CDS_1 or CLO1313_RS10750_CDS_1 or CLO1313_RS11010_CDS_1 or CLO1313_RS11085_CDS_1 or CLO1313_RS11345_CDS_1 or CLO1313_RS12460_CDS_1 or CLO1313_RS13020_CDS_1 or CLO1313_RS13665_CDS_1 or CLO1313_RS14110_CDS_1 or CLO1313_RS14190_CDS_1 or CLO1313_RS14195_CDS_1 or CLO1313_RS14250_CDS_1 or CLO1313_RS14345_CDS_1 or CLO1313_RS14960_CDS_1

5. CustomReaction
   32.5218 H2O + 32.5646 ATP + 0.0403973 NAD + 0.000523068 NADPH + 0.0233436 NADP + 0.0116458 AMP + 0.269717 L-Glutamate + 0.000492808 GDP + 0.236511 Glycine + 0.225782 L-Alanine + 0.023618 GTP + 0.286551 L-Lysine + 0.201548 L-Aspartate + 0.00255914 CMP + 0.15456 L-Arginine + 0.0240164 CTP + 0.0909232 L-Glutamine + 0.213942 L-Serine + 0.0888421 L-Methionine + 0.035428 UTP + 0.00431423 Ca2+ + 0.031356 L-Tryptophan + 0.150028 L-Phenylalanine + 0.149612 L-Tyrosine + 0.0414843 L-Cysteine + 0.000648432 CDP + 0.306346 L-Leucine + 0.0151983 dATP + 0.0505951 L-Histidine + 0.00131848 GMP + 0.120013 L-Proline + 0.190957 L-Asparagine + 0.251773 L-Valine + 0.178517 L-Threonine + 0.950817 K+ + 0.00837274 dGTP + 0.136979 Mg + 0.300333 L-Isoleucine + 0.00837274 dCTP + 0.0151983 TTP + 0.00463845 fe3 + 0.0096633 d12dg_BS + 0.0031587 gtca1-45_BS + 0.00364918 gtca2-45_BS + 0.000598553 lipo1-24_BS + 0.000534707 lipo2-24_BS + 0.00159082 lipo3-24_BS + 0.00128489 lipo4-24_BS + 0.0890909 peptido_BS + 0.049201 Phosphatidylethanolamine + 0.00580596 t12dg_BS + 0.00272707 tcam + 0.0154626 Phosphatidylglycerol + 0.00749521 Glcbeta1->3acyl2Gro + 0.00190207 3-Phosphatidyl-1'-(3'-O-L-lysyl)glycerol + 0.000399035 Cardiolipin => 32.5154 ADP + 32.5024 Phosphate + 0.161848 PPi + 11.8135 H+  (cytosol_0)
   Genes: unknown gene

6. Biomass
   27.7266 H2O + 27.7266 ATP + 0.0403931 NAD + 0.000523014 NADPH + 0.0233411 NADP + 0.0116446 AMP + 0.267038 L-Glutamate + 0.000492757 GDP + 0.23869 Glycine + 0.226982 L-Alanine + 0.0236155 GTP + 0.283396 L-Lysine + 0.203566 L-Aspartate + 0.00255888 CMP + 0.152834 L-Arginine + 0.0240139 CTP + 0.0907475 L-Glutamine + 0.214473 L-Serine + 0.0880418 L-Methionine + 0.0354243 UTP + 0.00431379 Ca2+ + 0.0331727 L-Tryptophan + 0.149325 L-Phenylalanine + 0.149596 L-Tyrosine + 0.041074 L-Cysteine + 0.000648365 CDP + 0.304048 L-Leucine + 0.0151968 dATP + 0.0505986 L-Histidine + 0.00131834 GMP + 0.1239 L-Proline + 0.193377 L-Asparagine + 0.251075 L-Valine + 0.181494 L-Threonine + 0.950719 K+ + 0.00837187 dGTP + 0.136965 Mg + 0.297231 L-Isoleucine + 0.00837187 dCTP + 0.0151968 TTP + 0.00463797 fe3 + 0.0096623 d12dg_BS + 0.00315837 gtca1-45_BS + 0.0036488 gtca2-45_BS + 0.00059849 lipo1-24_BS + 0.000534652 lipo2-24_BS + 0.00159065 lipo3-24_BS + 0.00128476 lipo4-24_BS + 0.0890817 peptido_BS + 0.0491959 Phosphatidylethanolamine + 0.00580536 t12dg_BS + 0.00272679 tcam + 0.015461 Phosphatidylglycerol + 0.00749443 Glcbeta1->3acyl2Gro + 0.00190187 3-Phosphatidyl-1'-(3'-O-L-lysyl)glycerol + 0.000398994 Cardiolipin => 27.7266 ADP + 27.7266 Phosphate + 0.161831 PPi + 27.7266 H+ + Biomass  (cytosol_0)

7. CustomReaction
   UDP-N-acetylglucosamine + 45 CDPglycerol + UDP-N-acetyl-D-mannosamine => UDP + 45 CMP + 46 H+ + UMP + gtca1-45_BS  (cytosol_0)
   Genes: unknown gene

8. CustomReaction
   45 H2O + 45 ATP + UDP-N-acetylglucosamine + 45 D-Alanine + 45 CDPglycerol + UDP-N-acetyl-D-mannosamine => 45 PPi + UDP + 45 AMP + 45 CMP + 136 H+ + UMP + gtca2-45_BS  (cytosol_0)
   Genes: unknown gene

9. CustomReaction
   45 H2O + 45 UDP-glucose + UDP-N-acetylglucosamine + 44 H+ + 45 CDPglycerol + UDP-N-acetyl-D-mannosamine => UDP + 45 CMP + UMP + gtca2-45_BS  (cytosol_0)
   Genes: unknown gene

10. GTP 8 9 hydrolase
   H2O + GTP => Formamidopyrimidine nucleoside triphosphate  (cytosol_0)
   Genes: CLO1313_RS14615_CDS_1

11. formamidopyrimidine nucleoside triphosphate amidohydrolase
   H2O + Formamidopyrimidine nucleoside triphosphate => Formate + H+ + 2,5-Diaminopyrimidine nucleoside triphosphate  (cytosol_0)
   Genes: CLO1313_RS14615_CDS_1

12. 2 5 Diaminopyrimidine nucleoside triphosphate mutase
   2,5-Diaminopyrimidine nucleoside triphosphate <=> 2,5-Diamino-6-(5'-triphosphoryl-3',4'-trihydroxy-2'-oxopentyl)- amino-4-oxopyrimidine  (cytosol_0)
   Genes: CLO1313_RS14615_CDS_1

13. 4 hydroxy 2 oxoglutarate glyoxylate lyase pyruvate forming
   4-Hydroxy-2-oxoglutarate <=> Pyruvate + Glyoxalate  (cytosol_0)
   Genes: CLO1313_RS07685_CDS_1 or CLO1313_RS08660_CDS_1

14. CustomReaction
   H2O + ATP + CO2 + Pyruvate => ADP + Phosphate + Oxaloacetate + 2 H+  (cytosol_0)
   Genes: CLO1313_RS07685_CDS_1 or CLO1313_RS08660_CDS_1 or CLO1313_RS08665_CDS_1

15. L Alanine glyoxylate aminotransferase
   L-Alanine + Glyoxalate <=> Pyruvate + Glycine  (cytosol_0)
   Genes: CLO1313_RS09935_CDS_1

16. CustomReaction
   CoA + Pyruvate + H+ + 2 Oxidizedferredoxin => CO2 + Acetyl-CoA + 2 Reducedferredoxin  (cytosol_0)
   Genes: CLO1313_RS00125_CDS_1 or CLO1313_RS01945_CDS_1 or CLO1313_RS03485_CDS_1 or CLO1313_RS00130_CDS_1 or CLO1313_RS01950_CDS_1 or CLO1313_RS00120_CDS_1 or CLO1313_RS01940_CDS_1 or CLO1313_RS00115_CDS_1 or CLO1313_RS01935_CDS_1 or CLO1313_RS06860_CDS_1 or CLO1313_RS06870_CDS_1

17. acetyl adenylate CoA acetyltransferase
   AMP + Acetyl-CoA + H+ => CoA + Acetyl adenylate  (cytosol_0)
   Genes: CLO1313_RS08515_CDS_1

18. ATP acetate adenylyltransferase
   PPi + Acetyl adenylate => ATP + Acetate  (cytosol_0)
   Genes: CLO1313_RS08515_CDS_1

19. acetyl CoA deacetylcephalosporin C O acetyltransferase
   CoA + Cephalosporin C <=> Acetyl-CoA + Deacetylcephalosporin C  (cytosol_0)
   Genes: unknown gene

20. CustomReaction
   2 Reducedferredoxin => 2 Oxidizedferredoxin + H2  (cytosol_0)
   Genes: CLO1313_RS02885_CDS_1 and CLO1313_RS02890_CDS_1 and CLO1313_RS02895_CDS_1 and CLO1313_RS02900_CDS_1 and CLO1313_RS02905_CDS_1 and CLO1313_RS02910_CDS_1 and CLO1313_RS15535_CDS_1 and CLO1313_RS02915_CDS_1 and CLO1313_RS02920_CDS_1 and CLO1313_RS02925_CDS_1 and CLO1313_RS02930_CDS_1 and CLO1313_RS02935_CDS_1 and (CLO1313_RS09510_CDS_1 or CLO1313_RS09060_CDS_1)

21. CustomReaction
   CoA + 2-Oxoglutarate + H+ + 2 Oxidizedferredoxin => CO2 + Succinyl-CoA + 2 Reducedferredoxin  (cytosol_0)
   Genes: CLO1313_RS06865_CDS_1 or CLO1313_RS06855_CDS_1 or CLO1313_RS06870_CDS_1

22. CustomReaction
   2-C-methyl-D-erythritol2-4-cyclodiphosphate + 2 Reducedferredoxin => H2O + 1-Hydroxy-2-methyl-2-butenyl 4-diphosphate + 2 Oxidizedferredoxin  (cytosol_0)
   Genes: CLO1313_RS06195_CDS_1

23. isopentenyl diphosphate NADP plus oxidoreductase
   NADPH + H+ + 1-Hydroxy-2-methyl-2-butenyl 4-diphosphate => H2O + NADP + Isopentenyldiphosphate  (cytosol_0)
   Genes: CLO1313_RS15600_CDS_1

24. CustomReaction
   Isopentenyldiphosphate + DMAPP => PPi + H+ + Geranylgeranyl diphosphate  (cytosol_0)
   Genes: CLO1313_RS07040_CDS_1

25. CustomReaction
   Isopentenyldiphosphate + Geranylgeranyl diphosphate => PPi + H+ + Farnesyldiphosphate  (cytosol_0)
   Genes: CLO1313_RS07040_CDS_1

26. CustomReaction
   4 Isopentenyldiphosphate + Farnesyldiphosphate => 4 PPi + 4 H+ + all-trans-Heptaprenyl diphosphate  (cytosol_0)
   Genes: CLO1313_RS08450_CDS_1 or CLO1313_RS08455_CDS_1

27. CustomReaction
   CoA + H+ + 2-Oxobutyrate + 2 Oxidizedferredoxin => CO2 + Propionyl-CoA + 2 Reducedferredoxin  (cytosol_0)
   Genes: CLO1313_RS00125_CDS_1 or CLO1313_RS01945_CDS_1 or CLO1313_RS00130_CDS_1 or CLO1313_RS01950_CDS_1 or CLO1313_RS00120_CDS_1 or CLO1313_RS00115_CDS_1 or (CLO1313_RS01940_CDS_1 and CLO1313_RS01935_CDS_1)

28. CustomReaction
   6 NADPH + 12 H+ + Propionyl-CoA + 6 D-methylmalonyl-CoA => 6doer + H2O + 6 NADP + 7 CoA + 6 CO2  (cytosol_0)
   Genes: CLO1313_RS10625_CDS_1

29. CustomReaction
   H2O + ATP + CO2 + Propionyl-CoA => ADP + Phosphate + 2 H+ + D-methylmalonyl-CoA  (cytosol_0)
   Genes: CLO1313_RS07700_CDS_1

30. propanal NAD plus oxidoreductase CoA acylating
   NADH + H+ + Propionyl-CoA => NAD + CoA + Propanal  (cytosol_0)
   Genes: CLO1313_RS09095_CDS_1 or CLO1313_RS14795_CDS_1

31. Propane 1 3 diol NAD plus 1 oxidoreductase
   NADH + H+ + Propanal => NAD + Optal  (cytosol_0)
   Genes: CLO1313_RS09095_CDS_1

32. CustomReaction
   Optal =>  (cytosol_0)
   Genes: unknown gene

33. CustomReaction
   NADPH + H+ + Propanal => NADP + Optal  (cytosol_0)
   Genes: CLO1313_RS09095_CDS_1

34. CustomReaction
   NADPH + H+ + Propionyl-CoA => NADP + CoA + Propanal  (cytosol_0)
   Genes: CLO1313_RS09095_CDS_1 or CLO1313_RS14795_CDS_1

35. CustomReaction
   NAD + 2 Reducedferredoxin <=> NADH + H+ + 2 Oxidizedferredoxin  (cytosol_0)
   Genes: CLO1313_RS00325_CDS_1 or CLO1313_RS00330_CDS_1 or CLO1313_RS00335_CDS_1 or CLO1313_RS00340_CDS_1 or CLO1313_RS00345_CDS_1 or CLO1313_RS00350_CDS_1

36. CustomReaction
   CoA + H+ + 3-Methyl-2-oxobutanoate + 2 Oxidizedferredoxin => CO2 + Isobutyryl-CoA + 2 Reducedferredoxin  (cytosol_0)
   Genes: CLO1313_RS06860_CDS_1

37. CustomReaction
   NADH + H+ + Isobutyryl-CoA => NAD + CoA + 2-methylpropanal  (cytosol_0)
   Genes: CLO1313_RS09095_CDS_1 or CLO1313_RS14795_CDS_1

38. CustomReaction
   NADPH + H+ + Isobutyryl-CoA => NADP + CoA + 2-methylpropanal  (cytosol_0)
   Genes: CLO1313_RS09095_CDS_1 or CLO1313_RS14795_CDS_1

39. CustomReaction
   NADH + H+ + 2 Reducedferredoxin <=> NAD + 2 Oxidizedferredoxin + 2 H2  (cytosol_0)
   Genes: CLO1313_RS07925_CDS_1 and CLO1313_RS11095_CDS_1 and CLO1313_RS12830_CDS_1 and CLO1313_RS12830_CDS_1 and CLO1313_RS09060_CDS_1 and CLO1313_RS09065_CDS_1 and CLO1313_RS09070_CDS_1

40. CustomReaction
   CoA + H+ + 4MOP + 2 Oxidizedferredoxin => CO2 + Isovaleryl-CoA + 2 Reducedferredoxin  (cytosol_0)
   Genes: CLO1313_RS06860_CDS_1

41. 3 methylbutanoyl CoA acyl carrier protein transferase
   Isovaleryl-CoA + ACP <=> CoA + isovaleryl-ACP  (cytosol_0)
   Genes: unknown gene

42. CustomReaction
   3mb2cACP + NADH <=> NAD + isovaleryl-ACP  (cytosol_0)
   Genes: unknown gene

43. CustomReaction
   8 NADPH + 7 H+ + 4 Malonyl-acyl-carrierprotein- + isovaleryl-ACP <=> branchc13fa + 3 H2O + 8 NADP + 4 CO2 + 5 ACP  (cytosol_0)
   Genes: unknown gene

44. CustomReaction
   0.022 branchc13fa + 0.133 branchc17fa + Glycerol-3-phosphate + 0.054 Myristoyl-ACP + 0.051 Decanoyl-ACP + 0.552 hexadecanoyl-acp + 0.125 (2E)-Hexadecenoyl-[acp] + 0.062 Stearoyl-[acyl-carrier protein] <=> 8.88178e-16 H2O + 197.845 H+ + 1ag3p_BS + 0.844 ACP  (cytosol_0)
   Genes: unknown gene

45. CustomReaction
   0.022 branchc13fa + 0.133 branchc17fa + 199.155 H+ + 1ag3p_BS + 0.054 Myristoyl-ACP + 0.051 Decanoyl-ACP + 0.552 hexadecanoyl-acp + 0.125 (2E)-Hexadecenoyl-[acp] + 0.062 Stearoyl-[acyl-carrier protein] <=> 1.33227e-15 H2O + 1,2-diacyl-sn-glycerol 3-phosphate + 0.844 ACP  (cytosol_0)
   Genes: unknown gene

46. CustomReaction
   H2O + 1,2-diacyl-sn-glycerol 3-phosphate => Phosphate + H+ + 1,2-Diacyl-sn-glycerol  (cytosol_0)
   Genes: unknown gene

47. CustomReaction
   UDP-glucose + 1,2-Diacyl-sn-glycerol => UDP + Glcbeta1->3acyl2Gro  (cytosol_0)
   Genes: CLO1313_RS03770_CDS_1

48. CustomReaction
   ATP + 1,2-Diacyl-sn-glycerol => ADP + 1,2-diacyl-sn-glycerol 3-phosphate  (cytosol_0)
   Genes: unknown gene

49. CustomReaction
   CTP + 1,2-diacyl-sn-glycerol 3-phosphate => PPi + H+ + CDP-diacylglycerol  (cytosol_0)
   Genes: unknown gene

50. CustomReaction
   Glycerol-3-phosphate + CDP-diacylglycerol => CMP + Phosphatidylglycerophosphate  (cytosol_0)
   Genes: CLO1313_RS06480_CDS_1

51. CustomReaction
   H2O + Phosphatidylglycerophosphate => Phosphate + H+ + Phosphatidylglycerol  (cytosol_0)
   Genes: unknown gene

52. CustomReaction
   CDP-diacylglycerol + Phosphatidylglycerol => CMP + H+ + Cardiolipin  (cytosol_0)
   Genes: CLO1313_RS04380_CDS_1

53. R07390
   2 Phosphatidylglycerol => Glycerol + Cardiolipin  (cytosol_0)
   Genes: CLO1313_RS04380_CDS_1

54. CustomReaction
   ATP + L-Lysine + Phosphatidylglycerol => PPi + AMP + 3 H+ + 3-Phosphatidyl-1'-(3'-O-L-lysyl)glycerol  (cytosol_0)
   Genes: unknown gene

55. CustomReaction
   L-Serine + CDP-diacylglycerol <=> CMP + 2 H+ + ps_BS  (cytosol_0)
   Genes: unknown gene

56. CustomReaction
   H+ + ps_BS => CO2 + Phosphatidylethanolamine  (cytosol_0)
   Genes: unknown gene

57. CustomReaction
   2 UDP-glucose + 1,2-Diacyl-sn-glycerol <=> 2 UDP + d12dg_BS  (cytosol_0)
   Genes: unknown gene

58. CustomReaction
   24 UDP-glucose + 24 CDPglycerol + d12dg_BS => 24 UDP + 24 CMP + 2400 H+ + lipo1-24_BS  (cytosol_0)
   Genes: CLO1313_RS10430_CDS_1 or CLO1313_RS10995_CDS_1

59. CustomReaction
   24 H2O + 24 ATP + 24 D-Alanine + 24 CDPglycerol + d12dg_BS => 24 PPi + 24 AMP + 24 CMP + 2448 H+ + lipo3-24_BS  (cytosol_0)
   Genes: CLO1313_RS10430_CDS_1 or CLO1313_RS10995_CDS_1

60. CustomReaction
   24 CDPglycerol + d12dg_BS => 24 CMP + 2400 H+ + lipo4-24_BS  (cytosol_0)
   Genes: CLO1313_RS10430_CDS_1 or CLO1313_RS10995_CDS_1

61. CustomReaction
   3 UDP-glucose + 1,2-Diacyl-sn-glycerol <=> 3 UDP + t12dg_BS  (cytosol_0)
   Genes: unknown gene

62. CustomReaction
   H+ + Dimethylacryloyl-CoA + ACP <=> 3mb2cACP + CoA  (cytosol_0)
   Genes: unknown gene

63. CustomReaction
   12 NADPH + 11 H+ + 6 Malonyl-acyl-carrierprotein- + isovaleryl-ACP <=> branchc17fa + 5 H2O + 12 NADP + 6 CO2 + 7 ACP  (cytosol_0)
   Genes: unknown gene

64. CustomReaction
   NADH + 2 NADP + 2 Reducedferredoxin <=> NAD + 2 NADPH + H+ + 2 Oxidizedferredoxin  (cytosol_0)
   Genes: CLO1313_RS09340_CDS_1 or CLO1313_RS09345_CDS_1

65. CustomReaction
   CoA + H+ + 3MOP + 2 Oxidizedferredoxin => CO2 + 2-Methylbutyryl-CoA + 2 Reducedferredoxin  (cytosol_0)
   Genes: CLO1313_RS06860_CDS_1

66. L Aspartate 4 semialdehyde hydro lyase adding pyruvate and cyclizing
   Pyruvate + L-Aspartate4-semialdehyde => 2 H2O + H+ + Dihydrodipicolinate  (cytosol_0)
   Genes: CLO1313_RS06370_CDS_1

67. 2 3 4 5 Tetrahydrodipicolinate NADP plus oxidoreductase
   NADP + tetrahydrodipicolinate <=> NADPH + H+ + Dihydrodipicolinate  (cytosol_0)
   Genes: CLO1313_RS06365_CDS_1 or CLO1313_RS05540_CDS_1

68. 2 Acetolactate pyruvate lyase carboxylating
   Pyruvate + 2-Hydroxyethyl-ThPP => TPP + ALCTT  (cytosol_0)
   Genes: CLO1313_RS00530_CDS_1 or CLO1313_RS00535_CDS_1 or CLO1313_RS01575_CDS_1

69. CustomReaction
   L-Serine + H4MPT <=> H2O + Glycine + 5,10-Methylenetetrahydromethanopterin  (cytosol_0)
   Genes: CLO1313_RS05865_CDS_1

70. Uridine triphosphate pyrophosphohydrolase
   H2O + UTP => PPi + 2 H+ + UMP  (cytosol_0)
   Genes: CLO1313_RS01245_CDS_1 or CLO1313_RS00435_CDS_1 or CLO1313_RS10355_CDS_1

71. 2R 3S 3 methylmalate NAD plus oxidoreductase
   NAD + D-erythro-3-Methylmalate => NADH + CO2 + 2-Oxobutyrate  (cytosol_0)
   Genes: CLO1313_RS14645_CDS_1

72. CustomReaction
   H+ + DMAPP + tRNA <=> 6ipadtrna + PPi  (cytosol_0)
   Genes: CLO1313_RS07320_CDS_1